1316413.3 (emmamglass/PATHGENN): Starch and sucrose metabolism
Organism: Streptococcus salivarius
15 reactions and 25 genes.
The model file names no subsystems; reactions are grouped by the subsystem or pathway that their identifiers have in BiGG, VMH, KEGG or MetaCyc, so a group may be only a fragment of its pathway.
Gene identifiers with a prefix, such as ssah:HSISS4_00142, appear to be sequence matches in KEGG and can belong to other species.

1. Protein-N(pai)-phosphohistidine:sugar N(pai)-phosphotransferase, EC 2.7.1.69
   Maltose + Protein N-pros-phosphohistidine <=> maltose-6-phosphate + Protein histidine  (cytosol)
   Genes: ssah:HSISS4_00142 or abae:CL176_06725

2. rxn11965, EC 2.7.1.69
   TRHL + Protein N-pros-phosphohistidine <=> Trehalose 6-phosphate + Protein histidine  (cytosol)
   Genes: ssah:HSISS4_01786 or abae:CL176_06725

3. Alpha,Alpha-Trehalose-6-Phosphate Phosphoglucohydrolase, EC 3.2.1.122
   H2O + Trehalose 6-phosphate <=> ALPHA-D-GLUCOSE + 6-O-phosphonato-alpha-D-glucopyranose  (cytosol)
   Genes: ssah:HSISS4_01785

4. R06088, EC 3.2.1.20, 3.2.1.26, 3.2.1.48
   Sucrose + H2O <=> ALPHA-D-GLUCOSE + FRUCTOSE  (cytosol)
   Genes: ssah:HSISS4_01642

5. Isomaltose 6-alpha-D-glucanohydrolase, EC 3.2.1.10
   Brachiose + H2O <=> beta-D-Glucose + ALPHA-D-GLUCOSE  (cytosol)
   Genes: cbe:Cbei_0735

6. Cellobiose Glucohydrolase, EC 3.2.1.21
   CELB + H2O <=> 2 beta-D-Glucose  (cytosol)
   Genes: now:GBF35_11770

7. Hexokinase, EC 2.7.1.1, 2.7.1.4
   FRUCTOSE + ATP <=> ADP + H+ + 6-O-phosphonato-beta-D-fructofuranose  (cytosol)
   Genes: ssah:HSISS4_01640

8. R06212, EC 2.7.1.69
   Sucrose + Protein N-pros-phosphohistidine <=> 6-Phosphosucrose + Protein histidine  (cytosol)
   Genes: ssah:HSISS4_01641 or cpat:CLPA_c29830 or stf:Ssal_00287 or eha:Ethha_0827

9. Beta-Fructofuranosidase, EC 3.2.1.26
   6-Phosphosucrose + H2O <=> D-glucose-6-phosphate + D-Fructose  (cytosol)
   Genes: ssah:HSISS4_01642

10. D-Glucoside glucohydrolase, EC 3.2.1.21
   D-Glucoside + H2O <=> ROH + D-Glucose  (cytosol)
   Genes: now:GBF35_11770

11. 1,4-alpha-D-Glucan:orthophosphate alpha-D-glucosyltransferase, EC 2.4.1.1
   Glucose-1-phosphate + Amylose <=> Phosphate + Starch  (cytosol)
   Genes: ssah:HSISS4_00928 or axl:AXY_17360 or stj:SALIVA_1489 or ssah:HSISS4_00929 or stc:str1032 or pfu:PF1108 or ssah:HSISS4_01339 or ssah:HSISS4_01334

12. Udp-Glucuronate Decarboxylase, EC 4.1.1.35
   H+ + UDPglucuronate => UDP-xylose + CO2  (cytosol)
   Genes: bbe:BBR47_05560

13. UDP glucuronic epimerase, EC 5.1.3.6
   UDPglucuronate <=> UDPgalacturonate  (cytosol)
   Genes: deo:CAY53_10930

14. Adenosine Diphosphate Glucose Pyrophosphorylase, EC 2.7.7.27
   ATP + Glucose-1-phosphate => ADPglucose + PPi  (cytosol)
   Genes: ssah:HSISS4_01336 or ssah:HSISS4_01337

15. beta-D-Glucose 1-phosphate 1,6-phosphomutase, EC 5.4.2.6
   beta-D-Glucose 1-phosphate <=> beta-D-Glucose 6-phosphate  (cytosol)
   Genes: ste:STER_0426